A KEGG organism pathway
Organism: Granulibacter bethesdensis CGDNIH4 (Prokaryotes > Bacteria > Alphaproteobacteria > Granulibacter)
Genes are placed on KEGG's reference pathway by orthology. The organism may not use every step.

Reactions
- L-Aspartate => 4-Phospho-L-aspartate. ATP + L-Aspartate <=> ADP + 4-Phospho-L-aspartate (R00480, EC 2.7.2.4). Catalysed by aspartate kinase: GbCGDNIH4_0600.
- Sulfate => Adenylyl sulfate. ATP + Sulfate <=> Diphosphate + Adenylyl sulfate (R00529, EC 2.7.7.4). Catalysed by bifunctional enzyme CysN/CysC: GbCGDNIH4_2160; sulfate adenylyltransferase subunit 2: GbCGDNIH4_1847.
- Pyruvate + L-Aspartate 4-semialdehyde => (2S,4S)-4-Hydroxy-2,3,4,5-tetrahydrodipicolinate. L-Aspartate 4-semialdehyde + Pyruvate <=> (2S,4S)-4-Hydroxy-2,3,4,5-tetrahydrodipicolinate + H2O (R10147, EC 4.3.3.7). Catalysed by 4-hydroxy-tetrahydrodipicolinate synthase: GbCGDNIH4_1195.
- (2S,4S)-4-Hydroxy-2,3,4,5-tetrahydrodipicolinate => 2,3,4,5-Tetrahydrodipicolinate. 2,3,4,5-Tetrahydrodipicolinate + NAD+ + H2O <=> (2S,4S)-4-Hydroxy-2,3,4,5-tetrahydrodipicolinate + NADH + H+ (R04198, EC 1.17.1.8). Catalysed by 4-hydroxy-tetrahydrodipicolinate reductase: GbCGDNIH4_2408.
- (2S,4S)-4-Hydroxy-2,3,4,5-tetrahydrodipicolinate => 2,3,4,5-Tetrahydrodipicolinate. 2,3,4,5-Tetrahydrodipicolinate + NADP+ + H2O <=> (2S,4S)-4-Hydroxy-2,3,4,5-tetrahydrodipicolinate + NADPH + H+ (R04199, EC 1.17.1.8). Catalysed by 4-hydroxy-tetrahydrodipicolinate reductase: GbCGDNIH4_2408.

Other genes on the map
- GbCGDNIH4_2081: Aspartate-semialdehyde dehydrogenase [K00133; EC 1.2.1.11]

This pathway is Monobactam biosynthesis - Granulibacter bethesdensis CGDNIH4.
KEGG pathway gbs00261
Class: Metabolism > Biosynthesis of other secondary metabolites
